Path2Models BMID000000140955: Fructose and mannose metabolism
Organism: Leptotrichia buccalis (strain ATCC 14201 / DSM 1135 / JCM 12969 / NCTC 10249)
16 reactions and 22 genes.
The model assigns no subsystems; reactions are grouped by the KEGG pathway of their KEGG reaction, so a group may be only a fragment of its pathway. Arrows are two-way because the pipeline did not curate directions.

- D-fructofuranose 1,6-bisphosphate(4-) ⇌ D-glyceraldehyde 3-phosphate + glycerone phosphate in the intracellular. D-fructose-1,6-bisphosphate D-glyceraldehyde-3-phosphate-lyase (glycerone-phosphate-forming) (EC 4.1.2.13), encoded by Lebu_1787 or Lebu_2198 or MetaCyc_GHCR_1815_MONOMER or MetaCyc_GHCR_2255_MONOMER.
- glycerone phosphate ⇌ D-glyceraldehyde 3-phosphate in the intracellular. D-glyceraldehyde-3-phosphate aldose-ketose-isomerase (EC 5.3.1.1), encoded by Lebu_1803 or MetaCyc_GHCR_1831_MONOMER.
- D-glyceraldehyde + glycerone phosphate ⇌ D-fructofuranose 1-phosphate(2-) in the intracellular. D-Fructose 1-phosphate D-glyceraldehyde-3-phosphate-lyase (EC 4.1.2.13), encoded by Lebu_1787 or Lebu_2198 or MetaCyc_GHCR_1815_MONOMER or MetaCyc_GHCR_2255_MONOMER.
- 2 H(+) + Protein histidine + D-fructofuranose 1-phosphate(2-) ⇌ beta-D-fructofuranose + Protein N(pi)-phospho-L-histidine in the intracellular. Protein-N(pai)-phosphohistidine:sugar N(pai)-phosphotransferase (EC 2.7.1.69), encoded by Lebu_0567.
- 2 H(+) + D-mannopyranose 6-phosphate(2-) + Protein histidine ⇌ D-mannopyranose + Protein N(pi)-phospho-L-histidine in the intracellular. Protein-N(pai)-phosphohistidine:sugar N(pai)-phosphotransferase (EC 2.7.1.69), encoded by Lebu_0455 or Lebu_0456 or Lebu_0457 or Lebu_2293 or Lebu_2294.
- H(+) + D-mannopyranose 6-phosphate(2-) + ADP ⇌ D-mannopyranose + ATP in the intracellular. ATP:D-mannose 6-phosphotransferase (EC 2.7.1.1, 2.7.1.7), encoded by Lebu_0455 or Lebu_0456 or Lebu_0457 or Lebu_2293 or Lebu_2294.
- H(+) + ADP + beta-D-fructofuranose 6-phosphate(2-) ⇌ beta-D-fructofuranose + ATP in the intracellular. ATP:D-fructose 6-phosphotransferase (EC 2.7.1.1, 2.7.1.4), encoded by Lebu_0629.
- H(+) + ADP + D-fructofuranose 1-phosphate(2-) ⇌ beta-D-fructofuranose + ATP in the intracellular. ATP:D-fructose 1-phosphotransferase (EC 2.7.1.3), encoded by Lebu_0567.
- H(+) + D-fructofuranose 1,6-bisphosphate(4-) + ADP ⇌ ATP + D-fructofuranose 1-phosphate(2-) in the intracellular. ATP:D-fructose-1-phosphate 6-phosphotransferase (EC 2.7.1.56), encoded by Lebu_0566 or MetaCyc_GHCR_591_MONOMER.
- H(+) + D-fructofuranose 1,6-bisphosphate(4-) + ADP ⇌ ATP + beta-D-fructofuranose 6-phosphate(2-) in the intracellular. ATP:D-fructose-6-phosphate 1-phosphotransferase (EC 2.7.1.11), encoded by Lebu_0873 or MetaCyc_GHCR_899_MONOMER.
- beta-D-fructofuranose 6-phosphate(2-) ⇌ D-mannopyranose 6-phosphate(2-) in the intracellular. D-mannose-6-phosphate aldose-ketose-isomerase (EC 5.3.1.8), encoded by Lebu_2134 or MetaCyc_GHCR_2187_MONOMER.
- H2O + D-fructofuranose 1,6-bisphosphate(4-) ⇌ beta-D-fructofuranose 6-phosphate(2-) + phosphate in the intracellular. D-Fructose-1,6-bisphosphate 1-phosphohydrolase (EC 3.1.3.11), encoded by Lebu_0873 or MetaCyc_GHCR_798_MONOMER.
- H(+) + D-fructofuranose 1,6-bisphosphate(4-) + phosphate ⇌ diphosphate(3-) + beta-D-fructofuranose 6-phosphate(2-) in the intracellular. diphosphate:D-fructose-6-phosphate 1-phosphotransferase (EC 2.7.1.90), encoded by Lebu_0873.
- H(+) + GTP + alpha-D-mannose 1-phosphate(2-) ⇌ diphosphate(3-) + GDP-alpha-D-mannose in the intracellular. GTP:alpha-D-mannose-1-phosphate guanylyltransferase (EC 2.7.7.13), encoded by Lebu_0519.
- H(+) + GDP-alpha-D-mannose + phosphate ⇌ H(+) + GDP(2-) + alpha-D-mannose 1-phosphate(2-) in the intracellular. GDP:D-mannose-1-phosphate guanylyltransferase (EC 2.7.7.22), encoded by Lebu_0519 or MetaCyc_GHCR_541_MONOMER.
- L-rhamnofuranose ⇌ L-rhamnopyranose in the intracellular. R02438, no gene assigned.

Genes: Lebu_1787, Lebu_2198, MetaCyc_GHCR_1815_MONOMER, MetaCyc_GHCR_2255_MONOMER, Lebu_1803, MetaCyc_GHCR_1831_MONOMER, Lebu_0873, MetaCyc_GHCR_899_MONOMER, Lebu_0567, Lebu_0455, Lebu_0456, Lebu_0457, Lebu_2293, Lebu_2294, Lebu_0629, Lebu_2134, MetaCyc_GHCR_2187_MONOMER, Lebu_0519, Lebu_0566, MetaCyc_GHCR_591_MONOMER, MetaCyc_GHCR_541_MONOMER, MetaCyc_GHCR_798_MONOMER